One subsystem of BOFsensitivity_PA (jdtibochab/sensitivityAnalysis), a genome-scale metabolic model of an organism or community that the file does not name: 16 reactions and 5 genes.

1. beta-carotene 15,15'-monooxygenase, EC 1.14.99.36
   beta-Carotene + O2 => 2 all-trans-Retinal  (chloroplast)
   Genes: maker_Scaffold_1880-augustus-gene-0.14

2. retinol:NAD oxidoreductase, EC 1.1.1.105
   H+ + Nicotinamide adenine dinucleotide - reduced + all-trans-Retinal <=> Nicotinamide adenine dinucleotide + all-trans-Retinol  (chloroplast)
   Genes: maker_Scaffold_363-augustus-gene-0.155

3. acetyl-CoA:retinol O-acyltransferase, EC 2.3.1.76
   Acetyl-CoA + all-trans-Retinol => Coenzyme A + all-trans-Retinyl acetate  (chloroplast)
   Genes: GL433877.1.5

4. all-trans-retinyl ester isomerohydrolase (acetate-utilizing), EC 3.1.1.64
   H2O + all-trans-Retinyl acetate => Acetate + H+ + 11-cis-Retinol  (chloroplast)
   Genes: maker_Scaffold_1880-augustus-gene-0.14

5. 11-cis-retinol:NAD oxidoreductase, EC 1.1.1.315
   H+ + Nicotinamide adenine dinucleotide - reduced + 11-cis-Retinal <=> Nicotinamide adenine dinucleotide + 11-cis-Retinol  (chloroplast)
   Genes: genemark_Scaffold_501-abinit-gene-0.25

6. palmitoyl-CoA:retinol O-acyltransferase (cis-retinol), EC 2.3.1.76
   Palmitoyl-CoA (n-C16:0CoA) + 11-cis-Retinol => Coenzyme A + 11-cis-Retinyl palmitate  (chloroplast)
   Genes: GL433877.1.5

7. retinol saturase, EC 1.3.99.23
   H+ + Nicotinamide adenine dinucleotide phosphate - reduced + all-trans-Retinol => Nicotinamide adenine dinucleotide phosphate + all-trans-13,14-Dihydroretinol  (chloroplast)
   Genes: maker_Scaffold_1201-augustus-gene-0.49

8. palmitoyl-CoA:retinol O-acyltransferase (trans-retinol), EC 2.3.1.76
   Palmitoyl-CoA (n-C16:0CoA) + all-trans-Retinol => Coenzyme A + all-trans-Retinyl palmitate  (chloroplast)
   Genes: GL433877.1.5

9. all-trans-retinyl ester isomerohydrolase (palmitate-utilizing), EC 3.1.1.64
   H2O + all-trans-Retinyl palmitate => H+ + Hexadecanoate (n-C16:0) + 11-cis-Retinol  (chloroplast)
   Genes: maker_Scaffold_1880-augustus-gene-0.14

10. retinol:NADP oxidoreductase, EC 1.1.1.105
   H+ + Nicotinamide adenine dinucleotide phosphate - reduced + all-trans-Retinal => Nicotinamide adenine dinucleotide phosphate + all-trans-Retinol  (chloroplast)
   Genes: maker_Scaffold_363-augustus-gene-0.155 Closed in the default model.

11. 11-cis-retinol:NADP oxidoreductase, EC 1.1.1.315
   H+ + Nicotinamide adenine dinucleotide phosphate - reduced + 11-cis-Retinal => Nicotinamide adenine dinucleotide phosphate + 11-cis-Retinol  (chloroplast)
   Genes: genemark_Scaffold_501-abinit-gene-0.25 Closed in the default model.

12. rhodopsin retinyltransferase (spontaneous)
   11-cis-Retinal => Rhodopsin  (chloroplast)

13. rhodopsin photoisomerase (spontaneous, light-requiring)
   Rhodopsin + 1.6 Photon (451 to 526 nm, blue/green) => Bathorhodopsin  (chloroplast)

14. bathorhodopsin isomerase (spontaneous)
   Bathorhodopsin => Lumirhodopsin  (chloroplast)

15. lumirhodopsin isomerase (spontaneous)
   Lumirhodopsin => Metarhodopsin  (chloroplast)

16. metarhodopsin hydrolase (spontaneous)
   Metarhodopsin => all-trans-Retinal  (chloroplast)

Subsystem: Retinol metabolism